# Homologous recombination - Escherichia coli O157:H7 EC4115 (EHEC)
KEGG pathway ecf03440
Organism: Escherichia coli O157:H7 EC4115 (EHEC) (Prokaryotes > Bacteria > Enterobacteria > Escherichia)
Projected from a reference pathway through KEGG orthologs, so not all of it need apply to this organism.
Class: Genetic Information Processing > Replication and repair

[Genes]
* recJ (ECH74115_4183): single-stranded-DNA-specific exonuclease RecJ [K07462; EC 3.1.-.-]
* ssb (ECH74115_5562): single-stranded DNA-binding protein [K03111]
* ECH74115_B0066: single-strand binding protein [K03111]
* recF (ECH74115_5128): DNA replication and repair protein RecF [K03629]
* recO (ECH74115_3801): DNA repair protein RecO [K03584]
* recR (ECH74115_0563): recombination protein RecR [K06187]
* recA (ECH74115_3946): protein RecA [K03553]
* polA (ECH74115_5306): DNA polymerase I [K02335; EC 2.7.7.7]
* ruvA (ECH74115_2597): Holliday junction DNA helicase RuvA [K03550]
* ruvB (ECH74115_2596): Holliday junction DNA helicase RuvB [K03551; EC 5.6.2.4]
* ruvC (ECH74115_2599): crossover junction endodeoxyribonuclease RuvC [K01159; EC 3.1.21.10]
* recG (ECH74115_5025): ATP-dependent DNA helicase RecG [K03655; EC 5.6.2.4]
* recB (ECH74115_4085): exodeoxyribonuclease V, beta subunit [K03582; EC 3.1.11.5]
* recC (ECH74115_4087): exodeoxyribonuclease V, gamma subunit [K03583; EC 3.1.11.5]
* recD (ECH74115_4084): exodeoxyribonuclease V, alpha subunit [K03581; EC 3.1.11.5]
* dnaE (ECH74115_0194): DNA polymerase III, alpha subunit [K02337; EC 2.7.7.7]
* dnaN (ECH74115_5129): DNA polymerase III, beta subunit [K02338; EC 2.7.7.7]
* dnaX (ECH74115_0561): DNA polymerase III, tau subunit [K02343; EC 2.7.7.7]
* holA (ECH74115_0729): DNA polymerase III, delta subunit [K02340; EC 2.7.7.7]
* holB (ECH74115_1478): DNA polymerase III, delta' subunit [K02341; EC 2.7.7.7]
* dnaQ (ECH74115_0227): DNA polymerase III, epsilon subunit [K02342; EC 2.7.7.7]
* holE (ECH74115_2577): DNA polymerase III, theta subunit [K02345; EC 2.7.7.7]
* holC (ECH74115_5780): DNA polymerase III, chi subunit [K02339; EC 2.7.7.7]
* holD (ECH74115_5884): DNA polymerase III, psi subunit [K02344; EC 2.7.7.7]
* priA (ECH74115_5393): primosomal protein N' [K04066; EC 5.6.2.4]
* priC (ECH74115_0557): primosomal replication protein N'' [K04067]
* dnaT (ECH74115_5875): primosomal protein 1 [K02317]
